reduced_model_WT_P2_Bio141_with_exchange_reactions (LewisLabUCSD/iCHO3K): genome-scale metabolic model of an organism or community that the file does not name
File reduced_model_WT_P2_Bio141_with_exchange_reactions.mat in the GitHub repository LewisLabUCSD/iCHO3K.

The model has 5373 reactions, 3635 metabolites and 2473 genes. Metabolites by compartment: cytosol 1250, mitochondrion 714, endoplasmic reticulum 426, extracellular space 413, peroxisome 360, lysosome 226, Golgi apparatus 167, nucleus 78, mitochondrial intermembrane space 1.

Subsystems (reactions, genes):
- FATTY ACID METABOLISM: 1345, 129
- TRANSPORT, EXTRACELLULAR: 923, 202
- TRANSPORT, MITOCHONDRIAL: 316, 81
- EXTRACELLULAR EXCHANGE: 250, 0
- CHOLESTEROL METABOLISM: 186, 34
- NUCLEOTIDE METABOLISM: 177, 162
- TRANSPORT, ENDOPLASMIC RETICULAR: 135, 39
- UNASSIGNED: 109, 525
- EXCHANGE/DEMAND/SINK: 108, 34
- GLYCEROPHOSPHOLIPID METABOLISM: 81, 120
- KERATAN SULFATE METABOLISM: 75, 12
- BILE ACID SYNTHESIS: 74, 51
- SPHINGOLIPID METABOLISM: 74, 113
- TRANSPORT, PEROXISOMAL: 71, 29
- TRANSPORT, LYSOSOMAL: 69, 36
- EICOSANOID METABOLISM: 57, 46
- TRANSPORT, GOLGI APPARATUS: 56, 43
- INOSITOL PHOSPHATE METABOLISM: 49, 105
- FOLATE METABOLISM: 47, 11
- CHONDROITIN SULFATE DEGRADATION: 44, 13
- CHONDROITIN SYNTHESIS: 44, 40
- TRANSPORT, NUCLEAR: 43, 3
- GLYCOLYSIS/GLUCONEOGENESIS: 42, 88
- GLYCOSPHINGOLIPID METABOLISM: 42, 59
- TYROSINE METABOLISM: 39, 43
- TRYPTOPHAN METABOLISM: 37, 48
- PYRIMIDINE METABOLISM: 34, 34
- PURINE METABOLISM: 32, 32
- PENTOSE PHOSPHATE PATHWAY: 31, 30
- UREA CYCLE: 31, 32
- STEROID METABOLISM: 30, 31
- ARGININE AND PROLINE METABOLISM: 28, 29
- N-GLYCAN METABOLISM: 28, 29
- VALINE, LEUCINE, AND ISOLEUCINE METABOLISM: 28, 39
- O-GLYCAN SYNTHESIS: 27, 60
- HEPARAN SULFATE DEGRADATION: 27, 8
- NAD METABOLISM: 25, 48
- AMINOSUGAR METABOLISM: 24, 25
- CITRIC ACID CYCLE: 23, 28
- KERATAN SULFATE SYNTHESIS: 22, 22
- PYRUVATE METABOLISM: 22, 33
- METHIONINE AND CYSTEINE METABOLISM: 21, 25
- PHOSPHATIDYLINOSITOL PHOSPHATE METABOLISM: 21, 23
- LYSINE METABOLISM: 20, 49
- GLYCINE, SERINE, ALANINE AND THREONINE METABOLISM: 19, 23
- UBIQUINONE AND OTHER TERPENOID-QUINONE SYNTHESIS: 19, 7
- FRUCTOSE AND MANNOSE METABOLISM: 19, 25
- COA METABOLISM: 19, 13
- ANDROGEN AND ESTROGEN SYNTHESIS AND METABOLISM: 19, 33
- GLUTATHIONE METABOLISM: 16, 20
- PORPHYRIN METABOLISM: 15, 15
- TETRAHYDROBIOPTERIN METABOLISM: 15, 8
- PHENYLALANINE METABOLISM: 12, 35
- VITAMIN A METABOLISM: 12, 24
- BIOTIN METABOLISM: 12, 2
- ARACHIDONIC ACID METABOLISM: 12, 16
- GLUTAMATE METABOLISM: 11, 15
- GLYOXYLATE AND DICARBOXYLATE METABOLISM: 10, 30
- VITAMIN B6 METABOLISM: 10, 5
- GALACTOSE METABOLISM: 10, 17
- ALANINE AND ASPARTATE METABOLISM: 9, 9
- BETA-ALANINE METABOLISM: 9, 23
- BLOOD GROUP SYNTHESIS: 9, 12
- PROPANOATE METABOLISM: 9, 17
- STARCH AND SUCROSE METABOLISM: 8, 8
- GLYCEROLIPID METABOLISM: 8, 20
- INTRACELLULAR DEMAND: 8, 0
- HISTIDINE METABOLISM: 7, 18
- CYTOCHROME METABOLISM: 7, 14
- BIOMASS: 6, 60
- SQUALENE AND CHOLESTEROL SYNTHESIS: 6, 7
- PROTEIN ASSEMBLY: 6, 19
- THIAMINE METABOLISM: 6, 2
- TAURINE AND HYPOTAURINE METABOLISM: 6, 6
- GLYCOSYLPHOSPHATIDYLINOSITOL-ANCHOR BIOSYNTHESIS: 6, 6
- C5-BRANCHED DIBASIC ACID METABOLISM: 6, 4
- ROS DETOXIFICATION: 6, 3
- BUTANOATE METABOLISM: 5, 10
- HYALURONAN METABOLISM: 5, 9
- INTRACELLULAR SOURCE/SINK: 5, 0
- OXIDATIVE PHOSPHORYLATION: 4, 43
- PROTEIN DEGRADATION: 4, 1
- PROTEIN MODIFICATION: 3, 199
- NUCLEOTIDE SALVAGE PATHWAY: 3, 2
- CARNITINE SHUTTLE: 3, 2
- R GROUP SYNTHESIS: 3, 0
- D-ALANINE METABOLISM: 3, 3
- GLYCAN AND GLYCOSAMINOGLYCAN METABOLISM: 2, 4
- VITAMIN B2 METABOLISM: 2, 2
- ASCORBATE AND ALDARATE METABOLISM: 2, 3
- VITAMIN D METABOLISM: 2, 3
- SELENOAMINO ACID METABOLISM: 2, 1
- METHIONINE METABOLISM: 1, 3
- PENTOSE AND GLUCURONATE INTERCONVERSIONS: 1, 2
- LIMONENE AND PINENE DEGRADATION: 1, 4
- AMINO ACID DERIVATIVE: 1, 3
- CYSTEINE METABOLISM: 1, 1
- FATTY ACID OXIDATION: 1, 3